Fatty acid elongation in Treponema pallidum (strain Nichols)
Subsystem of Path2Models BMID000000140597, a genome-scale metabolic model of Treponema pallidum (strain Nichols). It holds 1 reaction and 1 gene.
The model assigns no subsystems; reactions are grouped by the KEGG pathway of their KEGG reaction, so a group may be only a fragment of its pathway. Arrows are two-way because the pipeline did not curate directions.

1. Palmitoyl-CoA hydrolase, EC 3.1.2.2, 3.1.2.22
   H2O + palmitoyl-CoA ⇌ H(+) + palmitate + CoA  (intracellular)
   Genes: TP0145